Glycolysis / Gluconeogenesis in Firmicutes bacterium CAG:124
Subsystem of 1263002.0 (lanl/friendlyNets), a genome-scale metabolic model of Firmicutes bacterium CAG:124. It holds 11 reactions and 14 genes.
The model file names no subsystems; reactions are grouped by the subsystem or pathway that their identifiers have in BiGG, VMH, KEGG or MetaCyc, so a group may be only a fragment of its pathway.

1. ATP:oxaloacetate carboxy-lyase (transphosphorylating;phosphoenolpyruvate-forming), EC 4.1.1.49
   Oxaloacetate + ATP → CO2 + Phosphoenolpyruvate + ADP  (cytosol)
   Genes: CCY43352.1

2. D-Glyceraldehyde-3-phosphate:NAD+ oxidoreductase(phosphorylating), EC 1.2.1.12, 1.2.1.59
   Glyceraldehyde3-phosphate + NAD + Phosphate ⇌ 1,3-Bisphospho-D-glycerate + NADH + H+  (cytosol)
   Genes: CCY41610.1

3. ATP:3-phospho-D-glycerate 1-phosphotransferase, EC 2.7.2.3
   3-Phosphoglycerate + ATP ⇌ ADP + 1,3-Bisphospho-D-glycerate  (cytosol)
   Genes: CCY43211.1

4. Acetaldehyde:NAD+ oxidoreductase, EC 1.2.1.3, 1.2.1.5
   Acetaldehyde + H2O + NAD → NADH + Acetate + 2 H+  (cytosol)
   Genes: CCY42116.1

5. Acetate:CoA ligase (AMP-forming), EC 6.2.1.1
   ATP + CoA + Acetate → PPi + AMP + Acetyl-CoA + H+  (cytosol)
   Genes: CCY40264.1 or CCY40265.1

6. beta-D-Glucose 6-phosphate ketol-isomerase, EC 5.3.1.9
   beta-D-Glucose 6-phosphate ⇌ D-fructose-6-phosphate  (cytosol)
   Genes: CCY41755.1

7. (S)-Lactate:NAD+ oxidoreductase, EC 1.1.1.27
   NAD + L-Lactate ⇌ NADH + Pyruvate + H+  (cytosol)
   Genes: CCY39772.1 or CCY41478.1 or CCY39925.1

8. ATP:pyruvate 2-O-phosphotransferase, EC 2.7.1.40
   ATP + Pyruvate → ADP + Phosphoenolpyruvate + H+  (cytosol)
   Genes: CCY40572.1

9. D-glyceraldehyde-3-phosphate aldose-ketose-isomerase, EC 5.3.1.1
   Glyceraldehyde3-phosphate ⇌ Glycerone-phosphate  (cytosol)
   Genes: CCY43210.1

10. 2-Phospho-D-glycerate 2,3-phosphomutase, EC 5.4.2.1, 5.4.2.11, 5.4.2.12
   2-Phospho-D-glycerate ⇌ 3-Phosphoglycerate  (cytosol)
   Genes: CCY40626.1

11. D-glucose 1-epimerase, EC 5.1.3.3
   D-Glucose ⇌ beta-D-Glucose  (cytosol)
   Genes: CCY40383.1

Genes: CCY43352.1, CCY40572.1, CCY41610.1, CCY42116.1, CCY41755.1, CCY39772.1, CCY41478.1, CCY39925.1, CCY43210.1, CCY43211.1, CCY40626.1, CCY40264.1, CCY40265.1, CCY40383.1